KBase model GCF_000014465.1: Peptidoglycan biosynthesis
Organism: Levilactobacillus brevis ATCC 367
7 reactions and 3 genes.
The model file names no subsystems; reactions are grouped by the subsystem or pathway that their identifiers have in BiGG, VMH, KEGG or MetaCyc, so a group may be only a fragment of its pathway.

1. Undecaprenyl-diphosphate phosphohydrolase (rxn03901_c0), EC 3.6.1.27
   H2O + Bactoprenyl diphosphate -> Phosphate + 2 H+ + Undecaprenylphosphate  (cytosol)

2. UDPMurAc(oyl-L-Ala-D-gamma-Glu-L-Lys-D-Ala-D-Ala):undecaprenyl-phosphate phospho-N-acetylmuramoyl-pentapeptide-transferase (rxn03903_c0), EC 2.7.8.13
   Undecaprenylphosphate + UDPMurAc(oyl-L-Ala-D-gamma-Glu-L-Lys-D-Ala-D-Ala) <-> UMP + MurAc(oyl-L-Ala-D-gamma-Glu-L-Lys-D-Ala-D-Ala)-diphospho- undecaprenol  (cytosol)
   Genes: LVIS_RS18615

3. UDP-N-acetylmuramoyl-L-alanyl-gamma-D-glutamyl-meso-2,6-diaminopimeloyl-D-alanyl-D-alanine:undecaprenyl-phosphate phospho-N-acetylmuramoyl-pentapeptide-transferase (rxn03904_c0), EC 2.7.8.13
   Undecaprenylphosphate + UDP-N-acetylmuramoyl-L-alanyl-D-glutamyl-6-carboxy-L-lysyl-D-alanyl- D-alanine <-> UMP + Undecaprenyl-diphospho-N-acetylmuramoyl-L-alanyl-D-glutamyl-meso-2-6-diaminopimeloyl-D-alanyl-D-alanine  (cytosol)
   Genes: LVIS_RS18615

4. UDP-N-acetyl-D-glucosamine:undecaprenyl-diphospho-N-acetylmuramoyl-L-alanyl-gamma-D-glutamyl-meso-2,6-diaminopimeloyl-D-alanyl-D-alanine 4-beta-N-acetylglucosaminlytransferase (rxn03408_c0), EC 2.4.1.227
   UDP-N-acetylglucosamine + Undecaprenyl-diphospho-N-acetylmuramoyl-L-alanyl-D-glutamyl-meso-2-6-diaminopimeloyl-D-alanyl-D-alanine <-> UDP + Undecaprenyl-diphospho-N-acetylmuramoyl--N-acetylglucosamine-L-ala-D-glu-meso-2-6-diaminopimeloyl-D-ala-D-ala  (cytosol)
   Genes: LVIS_RS18605

5. Undecaprenyl-diphospho-N-acetylmuramoyl-(N-acetylglucosamine)- (rxn03409_c0), EC 6.3.1.2
   ATP + NH3 + Undecaprenyl-diphospho-N-acetylmuramoyl--N-acetylglucosamine-L-ala-D-glu-meso-2-6-diaminopimeloyl-D-ala-D-ala -> ADP + Phosphate + H+ + Undecaprenyl-diphospho-N-acetylmuramoyl-(N-acetylglucosamine)-L-alanyl-D-glutaminyl-meso-2,6-diaminopimeloyl-D-alanyl-D-alanine  (cytosol)
   Genes: LVIS_RS16370

6. UDP-N-acetyl-D-glucosamine:N-acetyl-alpha-D-muramyl(oyl-L-Ala-gamma-D-Glu-L-Lys-D-Ala-D-Ala)-diphosphoundecaprenol 4-beta-N-acetylglucosaminlytransferase (rxn03933_c0), EC 2.4.1.227
   UDP-N-acetylglucosamine + MurAc(oyl-L-Ala-D-gamma-Glu-L-Lys-D-Ala-D-Ala)-diphospho- undecaprenol <-> UDP + Undecaprenyl-diphospho-N-acetylmuramoyl-(N-acetylglucosamine)-L-alanyl-gamma-D-glutamyl-L-lysyl-D-alanyl-D-alanine  (cytosol)
   Genes: LVIS_RS18605

7. Undecaprenyl-diphospho-N-acetylmuramoyl-(N-acetylglucosamine)-L-alanyl-gamma-D-glutamyl-L-lysyl-D-alanyl-D-alanine:ammonia ligase (ADP-forming) (rxn03407_c0), EC 6.3.5.-
   ATP + NH3 + Undecaprenyl-diphospho-N-acetylmuramoyl-(N-acetylglucosamine)-L-alanyl-gamma-D-glutamyl-L-lysyl-D-alanyl-D-alanine -> ADP + Phosphate + H+ + Undecaprenyl-diphospho-N-acetylmuramoyl-(N-acetylglucosamine)-L-alanyl-D-isoglutaminyl-L-lysyl-D-alanyl-D-alanine  (cytosol)
   Genes: LVIS_RS16370

Genes: LVIS_RS18605, LVIS_RS18615, LVIS_RS16370